NAD metabolism in Clostridium botulinum D str 1873
Subsystem of AGORA2 Clostridium botulinum D str 1873, a genome-scale metabolic model of Clostridium botulinum D str 1873, version 2.01. It holds 10 reactions and 9 genes.

- ATP + NAD+ -> ADP + H+ + NADP+ in the cytosol. NAD Kinase (EC 2.7.1.23), encoded by CLG_RS05650.
- dTTP + NAD+ -> dTDP + H+ + NADP+ in the cytosol. NAD kinase (dTTP) (EC 2.7.1.23), encoded by CLG_RS05650.
- phosphate + N-Ribosylnicotinamide <-> H+ + Nicotinamide + alpha-D-Ribose 1-phosphate in the cytosol. Purine-Nucleoside Phosphorylase (EC 2.4.2.-, 2.4.2.1), encoded by CLG_RS08075 or CLG_RS04310.
- H2O + Nicotinamide -> Nicotinate + Ammonium in the cytosol. nicotinamidase (EC 3.5.1.19), encoded by CLG_RS04280.
- H+ + Nicotinate + 5-Phospho-alpha-D-ribose 1-diphosphate -> Nicotinate D-ribonucleotide + Diphosphate in the cytosol. NAPRTase (EC 2.4.2.11), encoded by CLG_RS07570.
- ATP + H+ + Nicotinate D-ribonucleotide -> Deamino-NAD+ + Diphosphate in the cytosol. Nicotinate-Nucleotide Adenylyltransferase (EC 2.7.7.1, 2.7.7.18), encoded by 592027.3.787.peg.
- ATP + Deamino-NAD+ + Ammonium -> AMP + H+ + NAD+ + Diphosphate in the cytosol. NAD synthase (nh3) (EC 6.3.1.5, 6.3.5.1), encoded by 592027.3.766.peg.
- ATP + Deamino-NAD+ + L-glutamine + H2O -> AMP + L-glutamate + H+ + NAD+ + Diphosphate in the cytosol. NAD Synthase (Glutamine-Hydrolysing) (EC 6.3.5.1), encoded by CLG_RS03360.
- 5,6-Dimethylbenzimidazole + Nicotinate D-ribonucleotide -> N1-(5-Phospho-alpha-D-ribosyl)-5,6-dimethylbenzimidazole + H+ + Nicotinate in the cytosol. Nicotinate-nucleotide dimethylbenzimidazole phosphoribosyltransferase (EC 2.4.2.21), encoded by CLG_RS05250.
- H+ + Nicotinate + alpha-D-Ribose 1-phosphate <-> Nicotinate D-ribonucleoside + phosphate in the cytosol. nucleotide phosphatase (EC 2.4.2.1), encoded by CLG_RS04310 or CLG_RS08075.